Lactobacillus sakei subsp. sakei DSM 20017 = JCM 1157 strain LT-13 (Tjmoutinho/Lactobacillus): Peptidoglycan biosynthesis
Organism: Latilactobacillus sakei subsp. sakei DSM 20017 = JCM 1157
7 reactions and 5 genes.
The model file names no subsystems; reactions are grouped by the subsystem or pathway that their identifiers have in BiGG, VMH, KEGG or MetaCyc, so a group may be only a fragment of its pathway.

1. UDP-N-acetylmuramoyl-L-alanyl-D-glutamate:L-lysine gamma-ligase (ADP-forming), EC 6.3.2.7
   ATP + L-Lysine + UDP-N-acetylmuramoyl-L-alanyl-D-glutamate <-> ADP + Phosphate + H+ + UDP-N-acetylmuramoyl-L-alanyl-D-glutamyl-L-lysine  (cytosol)
   Genes: 1423833_._5_._peg_._1105

2. Undecaprenyl-diphosphate phosphohydrolase, EC 3.6.1.27
   H2O + Bactoprenyl diphosphate -> Phosphate + 2 H+ + Undecaprenylphosphate  (cytosol)
   Genes: 1423833_._5_._peg_._994

3. UDPMurAc(oyl-L-Ala-D-gamma-Glu-L-Lys-D-Ala-D-Ala):undecaprenyl-phosphate phospho-N-acetylmuramoyl-pentapeptide-transferase, EC 2.7.8.13
   Undecaprenylphosphate + UDPMurAc(oyl-L-Ala-D-gamma-Glu-L-Lys-D-Ala-D-Ala) <-> UMP + MurAc(oyl-L-Ala-D-gamma-Glu-L-Lys-D-Ala-D-Ala)-diphospho- undecaprenol  (cytosol)
   Genes: 1423833_._5_._peg_._1670

4. UDP-N-acetylmuramoyl-L-alanyl-gamma-D-glutamyl-meso-2,6-diaminopimeloyl-D-alanyl-D-alanine:undecaprenyl-phosphate phospho-N-acetylmuramoyl-pentapeptide-transferase, EC 2.7.8.13
   Undecaprenylphosphate + UDP-N-acetylmuramoyl-L-alanyl-D-glutamyl-6-carboxy-L-lysyl-D-alanyl- D-alanine <-> UMP + Undecaprenyl-diphospho-N-acetylmuramoyl-L-alanyl-D-glutamyl-meso-2-6-diaminopimeloyl-D-alanyl-D-alanine  (cytosol)
   Genes: 1423833_._5_._peg_._1670

5. UDP-N-acetyl-D-glucosamine:undecaprenyl-diphospho-N-acetylmuramoyl-L-alanyl-gamma-D-glutamyl-meso-2,6-diaminopimeloyl-D-alanyl-D-alanine 4-beta-N-acetylglucosaminlytransferase, EC 2.4.1.227
   UDP-N-acetylglucosamine + Undecaprenyl-diphospho-N-acetylmuramoyl-L-alanyl-D-glutamyl-meso-2-6-diaminopimeloyl-D-alanyl-D-alanine <-> UDP + Undecaprenyl-diphospho-N-acetylmuramoyl--N-acetylglucosamine-L-ala-D-glu-meso-2-6-diaminopimeloyl-D-ala-D-ala  (cytosol)
   Genes: 1423833_._5_._peg_._1668

6. UDP-N-acetyl-D-glucosamine:N-acetyl-alpha-D-muramyl(oyl-L-Ala-gamma-D-Glu-L-Lys-D-Ala-D-Ala)-diphosphoundecaprenol 4-beta-N-acetylglucosaminlytransferase, EC 2.4.1.227
   UDP-N-acetylglucosamine + MurAc(oyl-L-Ala-D-gamma-Glu-L-Lys-D-Ala-D-Ala)-diphospho- undecaprenol <-> UDP + Undecaprenyl-diphospho-N-acetylmuramoyl-(N-acetylglucosamine)-L-alanyl-gamma-D-glutamyl-L-lysyl-D-alanyl-D-alanine  (cytosol)
   Genes: 1423833_._5_._peg_._1668

7. Undecaprenyl-diphospho-N-acetylmuramoyl-(N-acetylglucosamine)-L-alanyl-gamma-D-glutamyl-L-lysyl-D-alanyl-D-alanine:ammonia ligase (ADP-forming), EC 6.3.5.-
   ATP + NH3 + Undecaprenyl-diphospho-N-acetylmuramoyl-(N-acetylglucosamine)-L-alanyl-gamma-D-glutamyl-L-lysyl-D-alanyl-D-alanine -> ADP + Phosphate + H+ + Undecaprenyl-diphospho-N-acetylmuramoyl-(N-acetylglucosamine)-L-alanyl-D-isoglutaminyl-L-lysyl-D-alanyl-D-alanine  (cytosol)
   Genes: 1423833_._5_._peg_._1116